Biotin metabolism in Prevotella sp. CAG:617 (metagenomic species pangenome msp_0681)
Subsystem of Gut microbiome atlas model msp_0681, a genome-scale metabolic model of Prevotella sp. CAG:617 (metagenomic species pangenome msp_0681). It holds 5 reactions.
The model file names no subsystems; reactions are grouped by the subsystem or pathway that their identifiers have in BiGG, VMH, KEGG or MetaCyc, so a group may be only a fragment of its pathway.

1. Biotin:CoA ligase (AMP-forming), EC 6.2.1.11, 6.3.4.9, 6.3.4.10, 6.3.4.11, 6.3.4.15
   PPi + Biotinyl-5-AMP -> ATP + H+ + BIOT  (cytosol)

2. 7,8-Diaminononanoate:carbon-dioxide cyclo-ligase, EC 6.3.3.3
   ATP + CO2 + 7-8-Diaminononanoate -> ADP + Phosphate + 3 H+ + Dethiobiotin  (cytosol)

3. 6-Carboxyhexanoyl-CoA:L-alanine C-carboxyhexanoyltransferase, EC 2.3.1.47
   L-Alanine + H+ + Pimeloyl-CoA -> CoA + CO2 + 8-Amino-7-oxononanoate  (cytosol)

4. S-Adenosyl-L-methionine:8-amino-7-oxononanoate aminotransferase, EC 2.6.1.62
   7-8-Diaminononanoate + S-Adenosyl-4-methylthio-2-oxobutanoate -> S-Adenosyl-L-methionine + 8-Amino-7-oxononanoate  (cytosol)

5. Biotinyl-5'-AMP:apo-[carboxylase] ligase (AMP-forming), EC 6.3.4.9, 6.3.4.10, 6.3.4.11, 6.3.4.15
   Biotinyl-5-AMP + Apo-[carboxylase] -> AMP + Holo-[carboxylase]  (cytosol)